ModelinRefCondition_ctp_c (bgoli/cbmpy-dev): Pyruvate metabolism
Organism: an organism or community that the file does not name
5 reactions.
The model file names no subsystems; reactions are grouped by the subsystem or pathway that their identifiers have in BiGG, VMH, KEGG or MetaCyc, so a group may be only a fragment of its pathway.

- NAD+ + Reduced glutathione + D-Lactaldehyde <-> H+ + NADH + (R)-S-Lactoylglutathione in the cytosol. D-Lactaldehyde_NAD+ oxidoreductase (glutathione-formylating), no gene assigned.
- NAD+ + D-Lactate <-> H+ + NADH + Pyruvate in the cytosol. D-lactate dehydrogenase (EC 1.1.1.28), no gene assigned.
- ATP + Acetate <-> ADP + Acetyl phosphate in the cytosol. acetate kinase (EC 2.7.2.1, 2.7.2.15), no gene assigned.
- Acetyl-CoA + Phosphate <-> CoA + Acetyl phosphate in the cytosol. phosphotransacetylase (EC 2.3.1.8), no gene assigned.
- ATP + CoA + Acetate -> Diphosphate + Acetyl-CoA + AMP in the cytosol. acetyl-CoA synthetase (EC 6.2.1.1), no gene assigned.